Lactobacillus hokkaidonensis JCM 18461 (Tjmoutinho/Lactobacillus): Lysine biosynthesis
Organism: Paucilactobacillus hokkaidonensis JCM 18461
8 reactions and 8 genes.
The model file names no subsystems; reactions are grouped by the subsystem or pathway that their identifiers have in BiGG, VMH, KEGG or MetaCyc, so a group may be only a fragment of its pathway.

1. Acetyl-L,L-diaminopimelate aminotransferase, EC 2.6.1.-
   2-Oxoglutarate + N-acetyl-LL-2,6-diaminopimelate ⇌ L-Glutamate + L-2-Acetamido-6-oxopimelate  (cytosol)
   Genes: 1291742_._4_._peg_._197

2. Acetyl-CoA:L-2,3,4,5-tetrahydrodipicolinate N2-acetyltransferase, EC 2.3.1.89
   H2O + Acetyl-CoA + tetrahydrodipicolinate ⇌ CoA + L-2-Acetamido-6-oxopimelate  (cytosol)
   Genes: 1291742_._4_._peg_._691 or 1291742_._4_._peg_._692

3. N6-Acetyl-LL-2,6-diaminoheptanedioate amidohydrolase, EC 3.5.1.47
   H2O + N-acetyl-LL-2,6-diaminopimelate ⇌ Acetate + LL-2,6-Diaminopimelate  (cytosol)
   Genes: 1291742_._4_._peg_._689 or 1291742_._4_._peg_._690

4. LL-2,6-Diaminoheptanedioate 2-epimerase, EC 5.1.1.7
   LL-2,6-Diaminopimelate ⇌ meso-2,6-Diaminopimelate  (cytosol)
   Genes: 1291742_._4_._peg_._1340

5. meso-2,6-diaminoheptanedioate carboxy-lyase (L-lysine-forming), EC 4.1.1.20
   H+ + meso-2,6-Diaminopimelate ⇌ CO2 + L-Lysine  (cytosol)
   Genes: 1291742_._4_._peg_._1534 or 1291742_._4_._peg_._1535

6. UDP-N-acetylmuramoyl-L-alanyl-D-glutamate:(L)-meso-2,6-diaminoheptanedioate gamma-ligase (ADP-forming), EC 6.3.2.13
   ATP + meso-2,6-Diaminopimelate + UDP-N-acetylmuramoyl-L-alanyl-D-glutamate → ADP + Phosphate + H+ + UDP-N-acetylmuramoyl-L-alanyl-D-gamma-glutamyl-meso-2-6-diaminopimelate  (cytosol)

7. UDP-N-acetylmuramoyl-L-alanyl-D-glutamyl-meso-2,6-diaminoheptanedioate:D-alanyl-D-alanine ligase(ADP-forming), EC 6.3.2.10, 6.3.2.15
   ATP + Ala-Ala + UDP-N-acetylmuramoyl-L-alanyl-D-gamma-glutamyl-meso-2-6-diaminopimelate → ADP + Phosphate + H+ + UDP-N-acetylmuramoyl-L-alanyl-D-glutamyl-6-carboxy-L-lysyl-D-alanyl- D-alanine  (cytosol)

8. rxn03012, EC 3.5.99.-
   L-2-Amino-6-oxopimelate → H2O + H+ + tetrahydrodipicolinate  (cytosol)